Path2Models BMID000000141390: Folate biosynthesis
Organism: Shigella boydii serotype 4 (strain Sb227)
29 reactions and 30 genes.
The model assigns no subsystems; reactions are grouped by the KEGG pathway of their KEGG reaction, so a group may be only a fragment of its pathway. Arrows are two-way because the pipeline did not curate directions.

1. dihydrofolate:NAD+ oxidoreductase (MNXR14999_i), EC 1.5.1.3
   H(+) + NADH(2-) + folate <=> dihydrofolate(2-) + NAD(+)  (intracellular)
   Genes: SBO_0037
   KEGG R02235

2. 5,6,7,8-tetrahydrofolate:NAD+ oxidoreductase (MNXR14705_i), EC 1.5.1.3
   H(+) + NADH(2-) + dihydrofolate(2-) <=> (6S)-5,6,7,8-tetrahydrofolate + NAD(+)  (intracellular)
   Genes: SBO_0037 or SBO_1530
   KEGG R00936

3. 5,6,7,8-tetrahydrofolate:NAD+ oxidoreductase (MNXR14706_i), EC 1.5.1.3
   2 H(+) + 2 NADH(2-) + folate <=> (6S)-5,6,7,8-tetrahydrofolate + 2 NAD(+)  (intracellular)
   Genes: SBO_0037
   KEGG R00937

4. 5,6,7,8-tetrahydrofolate:NADP+ oxidoreductase (MNXR1561_i), EC 1.5.1.3
   H(+) + dihydrofolate(2-) + NADPH <=> NADP(+) + (6S)-5,6,7,8-tetrahydrofolate  (intracellular)
   Genes: SBO_0037 or SBO_1530 or MetaCyc_GJFL_37_MONOMER
   KEGG R00939

5. dihydrofolate:NADP+ oxidoreductase (MNXR2269_i), EC 1.5.1.3
   H(+) + NADPH + folate <=> dihydrofolate(2-) + NADP(+)  (intracellular)
   Genes: SBO_0037
   KEGG R02236

6. 7,8-dihydropteroate:L-glutamate ligase (ADP-forming) (MNXR32670_i), EC 6.3.2.12, 6.3.2.17
   H(+) + dihydrofolate(2-) + ADP + phosphate <=> ATP + L-glutamate + 7,8-dihydropteroate  (intracellular)
   Genes: SBO_2352 or MetaCyc_GJFL_2349_MONOMER
   KEGG R02237

7. 2-amino-4-hydroxy-6-hydroxymethyl-7,8-dihydropteridine-diphosphate:4-aminobenzoate 2-amino-4-hydroxydihydropteridine-6-methenyltransferase (MNXR55231_i), EC 2.5.1.15
   2-Amino-4-hydroxy-6-hydroxymethyl-7,8-dihydropteridine diphosphate + 4-aminobenzoate <=> diphosphate(3-) + 7,8-dihydropteroate  (intracellular)
   Genes: SBO_3205 or MetaCyc_GJFL_3202_MONOMER
   KEGG R03067

8. 2-amino-4-hydroxy-6-hydroxymethyl-7,8-dihydropteridine:4-aminobenzoate 2-amino-4-hydroxydihydropteridine-6-methenyltransferase (MNXR1587_i), EC 2.5.1.15
   H2O + 7,8-dihydropteroate <=> 4-aminobenzoate + 2-amino-6-(hydroxymethyl)-7,8-dihydropteridin-4-ol  (intracellular)
   Genes: SBO_3205
   KEGG R03066

9. ATP:2-amino-4-hydroxy-6-hydroxymethyl-7,8-dihydropteridine 6'-pyrophosphotransferase (MNXR55638_i), EC 2.7.6.3
   H(+) + 2-Amino-4-hydroxy-6-hydroxymethyl-7,8-dihydropteridine diphosphate + AMP <=> ATP + 2-amino-6-(hydroxymethyl)-7,8-dihydropteridin-4-ol  (intracellular)
   Genes: SBO_0131 or MetaCyc_GJFL_130_MONOMER
   KEGG R03503

10. 2-amino-4-hydroxy-6-(D-erythro-1,2,3-trihydroxypropyl)-7,8-dihydropteridine glycolaldehyde-lyase (MNXR1567_i), EC 4.1.2.25
   7,8-dihydroneopterin <=> glycolaldehyde + 2-amino-6-(hydroxymethyl)-7,8-dihydropteridin-4-ol  (intracellular)
   Genes: SBO_2914 or MetaCyc_GJFL_2911_MONOMER
   KEGG R03504

11. 4-amino-4-deoxychorismate pyruvate-lyase (MNXR467_i), EC 4.1.3.38
   H(+) + pyruvate + 4-aminobenzoate <=> 4-amino-4-deoxychorismate(1-)  (intracellular)
   Genes: SBO_1967 or MetaCyc_GJFL_1964_MONOMER
   KEGG R05553

12. chorismate:L-glutamine aminotransferase (MNXR30623_i), EC 2.6.1.85
   chorismate(2-) + L-glutamine zwitterion <=> 4-amino-4-deoxychorismate(1-) + L-glutamate  (intracellular)
   Genes: SBO_1272 or SBO_3342 or MetaCyc_GJFL_1269_MONOMER or MetaCyc_GJFL_3339_MONOMER
   KEGG R01716

13. Tetrahydrofolyl-[Glu](n):L-glutamate gamma-ligase (ADP-forming) (MNXR36005_i), EC 6.3.2.17
   Tetrahydrofolyl-[Glu](n) + ATP + L-glutamate <=> Tetrahydrofolyl-[Glu](n) + ADP + phosphate  (intracellular)
   Genes: SBO_2352
   KEGG R04241

14. Tetrahydrofolate:L-glutamate gamma-ligase (ADP-forming) (MNXR55940_i), EC 6.3.2.17
   ATP + (6S)-5,6,7,8-tetrahydrofolate + L-glutamate <=> a tetrahydrofolate-glutamate + ADP + phosphate  (intracellular)
   Genes: SBO_2352
   KEGG R00942

15. GTP 8,9-lyase (cyclic pyranopterin monophosphate-forming) (MNXR61132_i), EC 4.1.99.18
   H2O + GTP <=> diphosphate(3-) + cyclic pyranopterin monophosphate hydrate  (intracellular)
   Genes: SBO_0668 or SBO_0670
   KEGG R09394

16. R09395 (MNXR61133_i)
   cyclic pyranopterin monophosphate hydrate + 2 a sulfur acceptor <=> Molybdopterin  (intracellular)
   Genes: SBO_0671 or SBO_0672
   KEGG R09395

17. R04638 (MNXR1717_i), EC 3.6.1.-, 3.6.1.n4
   H2O + 7,8-dihydroneopterin 3'-triphosphate(4-) <=> H(+) + diphosphate(3-) + 7,8-dihydroneopterin 3'-phosphate(2-)  (intracellular)
   Genes: MetaCyc_GJFL_1185_MONOMER
   KEGG R04638

18. R04621 (MNXR1716_i), EC 3.6.1.-
   phosphate + 7,8-dihydroneopterin <=> 7,8-dihydroneopterin 3'-phosphate(2-) + H2O  (intracellular)
   KEGG R04621

19. 5,6,7,8-tetrahydrofolate:NADP+ oxidoreductase (MNXR14707_i), EC 1.5.1.3
   2 H(+) + 2 NADPH + folate <=> 2 NADP(+) + (6S)-5,6,7,8-tetrahydrofolate  (intracellular)
   Genes: SBO_0037
   KEGG R00940

20. 7-aminomethyl-7-carbaguanine:NADP+ oxidoreductase (MNXR8748_i), EC 1.7.1.13
   3 H(+) + 7-cyano-7-deazaguanine + 2 NADPH <=> 7-ammoniomethyl-7-deazaguanine + 2 NADP(+)  (intracellular)
   Genes: SBO_2675 or MetaCyc_GJFL_2672_MONOMER
   KEGG R07605

21. GTP 8,9-hydrolase (MNXR59148_i), EC 3.5.4.16
   H(+) + H2O + GTP <=> Formamidopyrimidine nucleoside triphosphate  (intracellular)
   Genes: SBO_2174
   KEGG R00428

22. formamidopyrimidine nucleoside triphosphate amidohydrolase (MNXR59764_i), EC 3.5.4.16
   H2O + Formamidopyrimidine nucleoside triphosphate <=> 2 H(+) + formate + triaminopyrimidine triphosphate  (intracellular)
   Genes: SBO_2174
   KEGG R05046

23. 2,5-Diaminopyrimidine nucleoside triphosphate mutase (MNXR59765_i), EC 3.5.4.16
   H(+) + triaminopyrimidine triphosphate <=> 2,5-Diamino-6-(5'-triphosphoryl-3',4'-trihydroxy-2'-oxopentyl)- amino-4-oxopyrimidine  (intracellular)
   Genes: SBO_2174
   KEGG R05048

24. 2-Amino-4-hydroxy-6-(erythro-1,2,3-trihydroxypropyl) dihydropteridine triphosphate hydrolase (MNXR59688_i), EC 3.5.4.16
   H(+) + H2O + 7,8-dihydroneopterin 3'-triphosphate(4-) <=> 2,5-Diamino-6-(5'-triphosphoryl-3',4'-trihydroxy-2'-oxopentyl)- amino-4-oxopyrimidine  (intracellular)
   Genes: SBO_2174
   KEGG R04639

25. 7-carboxy-7-carbaguanine:ammonia ligase (ADP-forming) (MNXR19155_i), EC 6.3.4.20
   H(+) + H2O + 7-cyano-7-deazaguanine + ADP + phosphate <=> NH4(+) + ATP + 7-carboxy-7-deazaguanine  (intracellular)
   Genes: SBO_0338
   KEGG R09978

26. 6-carboxy-5,6,7,8-tetrahydropterin ammonia-lyase (MNXR61298_i), EC 4.3.99.3
   H(+) + 6-carboxy-5,6,7,8-tetrahydropterin <=> NH4(+) + 7-carboxy-7-deazaguanine  (intracellular)
   Genes: SBO_2656
   KEGG R10002

27. 2-Amino-4-hydroxy-6-(erythro-1,2,3-trihydroxypropyl) dihydropteridine triphosphate phosphohydrolase (alkaline optimum) (MNXR603_i), EC 3.1.3.1
   3 H2O + 7,8-dihydroneopterin 3'-triphosphate(4-) <=> 2 H(+) + 3 phosphate + 7,8-dihydroneopterin  (intracellular)
   Genes: SBO_0278
   KEGG R04620

28. 2-amino-4-hydroxy-6-(erythro-1,2,3-trihydroxypropyl) dihydropteridine triphosphate lyase (MNXR4511_i), EC 4.2.3.12
   H(+) + triphosphate(4-) + 6-pyruvoyl-5,6,7,8-tetrahydropterin <=> H(+) + 7,8-dihydroneopterin 3'-triphosphate(4-)  (intracellular)
   Genes: SBO_2649 or MetaCyc_GJFL_2646_MONOMER
   KEGG R04286

29. 7,8-dihydroneopterin 3'-triphosphate acetaldehyde-lyase (6-carboxy-5,6,7,8-tetrahydropterin and triphosphate-forming) (MNXR19140_i), EC 4.1.2.50
   H(+) + H2O + 7,8-dihydroneopterin 3'-triphosphate(4-) <=> 2 H(+) + 6-carboxy-5,6,7,8-tetrahydropterin + triphosphate(4-) + acetaldehyde  (intracellular)
   Genes: SBO_2649
   KEGG R09959